AGORA2 Streptococcus pneumoniae SPAR27: Plant polysaccharide degradation
Organism: Streptococcus pneumoniae SPAR27
8 reactions and 1 gene.

- H2O + Melibiose -> D-Galactose + D-glucose in the cytosol. a-galactosidase (melibiose) (EC 3.2.1.22), encoded by SPAR27_RS11865.
- H2O + Stachyose <-> D-Galactose + Raffinose in the cytosol. a-galactosidase (stachyose) (EC 3.2.1.22), encoded by SPAR27_RS11865.
- H2O + Raffinose -> D-Galactose + Sucrose in the cytosol. Raffinose galactohydrolase (EC 3.2.1.22), encoded by SPAR27_RS11865.
- H2O + Sucrose -> D-Fructose + D-glucose in the cytosol. sucrose hydrolyzing enzyme (EC 3.2.1.26), no gene assigned.
- 29 H2O + Chicory inulin -> 29 D-Fructose + D-glucose in the cytosol. Inulin degradation by beta-2->1-fructanase, no gene assigned.
- 2 H2O + Kestose (2 fru, 1 glc inulin-type fructo-oligosaccharide) -> 2 D-Fructose + D-glucose in the extracellular space. Beta-2-1 fructan degradation, extracellular (EC 3.2.1.65), no gene assigned.
- 4 H2O + Kestopentaose (4 fru, 1 glc inulin-type fructo-oligosaccharide) -> 4 D-Fructose + D-glucose in the extracellular space. Beta-2-1 fructan degradation, extracellular (EC 3.2.1.65), no gene assigned.
- 3 H2O + Kestotetraose (3 fru, 1 glc inulin-type fructo-oligosaccharide) -> 3 D-Fructose + D-glucose in the extracellular space. Beta-2-1 fructan degradation, extracellular (EC 3.2.1.65), no gene assigned.